Thiamine metabolism in Yarrowia lipolytica CLIB122
Subsystem of blankName (SysBioChalmers/Yarrowia_Multifactor), a genome-scale metabolic model of Yarrowia lipolytica CLIB122. It holds 9 reactions and 4 genes.

reaction | equation | compartment | EC | gene rule | PMID
1033: thiamin phosphatase | H2O [extracellular] + TMP [extracellular] + 1.27921 prot_Q6CCS5 [cytoplasm] -> phosphate [extracellular] + thiamine [extracellular] | several | - | YALI0C06930g | -
1034: thiamine diphosphokinase | ATP + thiamine + 60.6614 prot_Q6C536 -> H+_p+1 + AMP + TDP | cytoplasm | - | YALI0E21351g | -
1036: thiamine-phosphate diphosphorylase | H+_p+1 + 4-methyl-5-(2-phosphonooxyethyl)thiazole + 4-amino-2-methyl-5-diphosphomethylpyrimidine + 6.48128 prot_Q6CBT9 -> diphosphate + TMP | cytoplasm | - | YALI0C15554g | -
2064: thiamin phosphatase | H2O + TMP + 0.826397 prot_standard -> phosphate + thiamine | cytoplasm | - | - | -
2065: thiaminase | H2O + thiamine + 0.826397 prot_standard -> H+_p+1 + 5-(2-hydroxyethyl)-4-methylthiazole + 4-amino-5-hydroxymethyl-2-methylpyrimidine | cytoplasm | - | - | -
556: hydroxyethylthiazole kinase | ATP + 5-(2-hydroxyethyl)-4-methylthiazole + 18.3467 prot_Q6CBT9 -> H+_p+1 + ADP + 4-methyl-5-(2-phosphonooxyethyl)thiazole | cytoplasm | - | YALI0C15554g | -
561: hydroxymethylpyrimidine kinase (ATP) | ATP + 4-amino-5-hydroxymethyl-2-methylpyrimidine + 0.289075 prot_Q6C731 -> H+_p+1 + ADP + 4-amino-2-methyl-5-phosphomethylpyrimidine | cytoplasm | - | YALI0E04224g | -
903: phosphomethylpyrimidine kinase | ATP + 4-amino-2-methyl-5-phosphomethylpyrimidine + 1.47865 prot_Q6C731 -> ADP + 4-amino-2-methyl-5-diphosphomethylpyrimidine | cytoplasm | - | YALI0E04224g | -
1035: thiamine-diphosphate kinase | ATP + TDP + 113.498 prot_Q6C536 -> ADP + TTP | cytoplasm | - | YALI0E21351g | -